One subsystem of B_longum_subsp_infantis (cdanielmachado/carveme_paper), a genome-scale metabolic model of an organism or community that the file does not name: 3 reactions and 2 genes.
The model file names no subsystems; reactions are grouped by the subsystem or pathway that their identifiers have in BiGG, VMH, KEGG or MetaCyc, so a group may be only a fragment of its pathway.

reaction | equation | compartment | EC | gene rule | PMID
Tryptophanase  L cysteine | L-Cysteine + H2O => H+ + Hydrogen sulfide + Ammonium + Pyruvate | cytosol | 4.4.1.1, 4.4.1.28, 4.4.1.8 | BAJ68353_1 | -
L methionine R oxide reductase  trdrd | Reduced thioredoxin + L methionine R oxide => H2O + L-Methionine + Oxidized thioredoxin | cytosol | - | BAJ67683_1 | -
L methionine R oxide  H2O2 | Hydrogen peroxide + L-Methionine => H2O + L methionine R oxide | cytosol | - | BAJ67683_1 | -

Subsystem: Amino acids and related molecules